D-Glutamine and D-glutamate metabolism in Bifidobacterium breve (strain ACS-071-V-Sch8b)
Subsystem of Path2Models BMID000000141922, a genome-scale metabolic model of Bifidobacterium breve (strain ACS-071-V-Sch8b). It holds 6 reactions and 9 genes.
The model assigns no subsystems; reactions are grouped by the KEGG pathway of their KEGG reaction, so a group may be only a fragment of its pathway. Arrows are two-way because the pipeline did not curate directions.

1. UDP-N-acetylmuramoyl-L-alanine:D-glutamate ligase(ADP-forming), EC 6.3.2.9
   H(+) + ADP + phosphate + UDP-N-acetylmuramoyl-L-alanyl-D-glutamate(4-) ⇌ UDP-N-acetylmuramoyl-L-alaninate(3-) + ATP + D-glutamate  (intracellular)
   Genes: HMPREF9228_0610

2. glutamate racemase, EC 5.1.1.3
   L-glutamate ⇌ D-glutamate  (intracellular)
   Genes: HMPREF9228_1222

3. UDP-N-acetylmuramate:L-alanine ligase (ADP-forming), EC 6.3.2.8
   H(+) + UDP-N-acetylmuramoyl-L-alaninate(3-) + ADP + phosphate ⇌ ATP + L-alanine zwitterion + UDP-N-acetyl-alpha-D-muramate  (intracellular)
   Genes: HMPREF9228_0613

4. L-Glutamine amidohydrolase, EC 1.4.1.13, 1.4.7.1, 3.5.1.2, 3.5.1.38, 4.3.3.6, 6.3.5.4, 6.3.5.5
   H2O + L-glutamine zwitterion ⇌ NH4(+) + L-glutamate  (intracellular)
   Genes: HMPREF9228_0590 or HMPREF9228_1196

5. L-Glutamate:NADP+ oxidoreductase (deaminating), EC 1.4.1.13, 1.4.1.2, 1.4.1.3, 1.4.1.4
   H2O + NADP(+) + L-glutamate ⇌ H(+) + NH4(+) + 2-oxoglutarate + NADPH  (intracellular)
   Genes: HMPREF9228_0013 or HMPREF9228_0875 or HMPREF9228_0924 or HMPREF9228_0926

6. L-glutamate:NAD+ oxidoreductase (deaminating), EC 1.4.1.2, 1.4.1.3, 1.4.1.4
   H2O + NAD(+) + L-glutamate ⇌ H(+) + NADH(2-) + NH4(+) + 2-oxoglutarate  (intracellular)
   Genes: HMPREF9228_0013 or HMPREF9228_0875 or HMPREF9228_0924 or HMPREF9228_0926